Transport in Klebsiella pneumoniae UHKPC48
Subsystem of AGORA2 Klebsiella pneumoniae UHKPC48, a genome-scale metabolic model of Klebsiella pneumoniae UHKPC48, version 2.01. It holds 8 reactions.
Reactions are grouped by the subsystem they have in other AGORA2 strains.

reaction | equation | compartment | EC | gene rule | PMID
5-aminosalicylic acid ABC transporter, periplasmatic | 5-Aminosalicylic Acid (Mesalamine) [periplasm] + ATP [cytoplasm] + H2O [cytoplasm] => 5-Aminosalicylic Acid (Mesalamine) [cytoplasm] + ADP [cytoplasm] + H+ [cytoplasm] + phosphate [cytoplasm] | several | - | - | -
N-Acetyl-5-Aminosalicylic Acid ABC transporter, periplasmatic | N-Acetyl-5-Aminosalicylic Acid [cytoplasm] + ATP [cytoplasm] + H2O [cytoplasm] => N-Acetyl-5-Aminosalicylic Acid [periplasm] + ADP [cytoplasm] + H+ [cytoplasm] + phosphate [cytoplasm] | several | - | - | -
N-Acetylisoniazid ABC transporter, periplasmatic | N-Acetylisoniazid [cytoplasm] + ATP [cytoplasm] + H2O [cytoplasm] => N-Acetylisoniazid [periplasm] + ADP [cytoplasm] + H+ [cytoplasm] + phosphate [cytoplasm] | several | - | - | -
Benzoate Transport (Diffusion), periplasmatic | benzoate [periplasm] <=> benzoate [cytoplasm] | several | - | - | -
Isoniazid ABC transporter, periplasmatic | ATP [cytoplasm] + H2O [cytoplasm] + Isoniazid [periplasm] => ADP [cytoplasm] + H+ [cytoplasm] + Isoniazid [cytoplasm] + phosphate [cytoplasm] | several | - | - | -
Mucolactone diffusion extracellular to periplasm | mucolactone [extracellular] <=> mucolactone [periplasm] | several | - | - | -
Mucolactone transport in via proton symport reversible periplasmatic | H+ [periplasm] + mucolactone [periplasm] <=> H+ [cytoplasm] + mucolactone [cytoplasm] | several | - | - | -
Trimethylamine N-oxide transport via proton symport, reversible, periplasmatic | H+ [periplasm] + Trimethylamine N-oxide [periplasm] <=> H+ [cytoplasm] + Trimethylamine N-oxide [cytoplasm] | several | - | - | -